Sulfur metabolism in Asticcacaulis excentricus (strain ATCC 15261 / DSM 4724 / VKM B-1370 / CB 48)
Subsystem of Path2Models BMID000000141197, a genome-scale metabolic model of Asticcacaulis excentricus (strain ATCC 15261 / DSM 4724 / VKM B-1370 / CB 48). It holds 12 reactions and 19 genes.
The model assigns no subsystems; reactions are grouped by the KEGG pathway of their KEGG reaction, so a group may be only a fragment of its pathway. Arrows are two-way because the pipeline did not curate directions.

1. O3-acetyl-L-serine:hydrogen-sulfide 2-amino-2-carboxyethyltransferase, EC 2.5.1.47, 2.5.1.49, 2.5.1.65, 4.2.99.8
   acetate + L-cysteine zwitterion ⇌ O-acetyl-L-serine zwitterion + hydrogen sulfide  (intracellular)
   Genes: Astex_0618 or Astex_1327 or Astex_2338 or MetaCyc_GJ7A_625_MONOMER or MetaCyc_GJ7A_1053_MONOMER

2. acetyl-CoA:L-serine O-acetyltransferase, EC 2.3.1.30
   CoA + O-acetyl-L-serine zwitterion ⇌ acetyl-CoA(4-) + L-serine  (intracellular)
   Genes: Astex_1833 or MetaCyc_GJ7A_1856_MONOMER

3. O4-succinyl-L-homoserine:hydrogen sulfide S-(3-amino-3-carboxypropyl)transferase, EC 2.5.1.-, 2.5.1.48, 4.2.99.9
   O-succinyl-L-homoserinate(1-) + hydrogen sulfide ⇌ homocysteine zwitterion + succinate(2-)  (intracellular)
   Genes: Astex_1167

4. hydrogen-sulfide:NADP+ oxidoreductase, EC 1.8.1.2, 1.8.2.2
   3 H2O + 3 NADP(+) + hydrogen sulfide ⇌ 3 H(+) + 3 NADPH + HSO(3)(-)  (intracellular)
   Genes: Astex_1296 or Astex_2103 or MetaCyc_GJ7A_2130_MONOMER

5. adenosine 3',5'-bisphosphate,sulfite:oxidized-thioredoxin oxidoreductase (3'-phosphoadenosine-5'-phosphosulfate -forming), EC 1.8.4.8
   H(+) + thioredoxin disulfide + adenosine 3',5'-bisphosphate + HSO(3)(-) ⇌ thioredoxin + 3'-phosphoadenosine-5'-phosphosulfate  (intracellular)
   Genes: Astex_2105 or MetaCyc_GJ7A_3875_MONOMER or MetaCyc_GJ7A_2132_MONOMER

6. ATP:adenylylsulfate 3'-phosphotransferase, EC 2.7.1.25
   H(+) + 3'-phosphoadenosine-5'-phosphosulfate + ADP ⇌ adenosine 5'-phosphosulfate + ATP  (intracellular)
   Genes: Astex_2287 or Astex_2289 or MetaCyc_GJ7A_2314_MONOMER

7. ATP:sulfate adenylyltransferase, EC 2.7.7.4
   H(+) + ATP + sulfate ⇌ diphosphate(3-) + adenosine 5'-phosphosulfate  (intracellular)
   Genes: Astex_2287 or Astex_2288 or MetaCyc_GJ7A_2315_MONOMER

8. 3'-Phospho-5'-adenylyl sulfate 3'-phosphohydrolase, EC 3.1.3.7
   H2O + 3'-phosphoadenosine-5'-phosphosulfate ⇌ adenosine 5'-phosphosulfate + phosphate  (intracellular)
   Genes: Astex_2289 or Astex_2287

9. ADP:sulfate adenylyltransferase, EC 2.7.7.5
   H(+) + sulfate + ADP ⇌ adenosine 5'-phosphosulfate + phosphate  (intracellular)
   Genes: Astex_2287 or Astex_2288

10. Adenylylsulfate sulfohydrolase, EC 3.6.2.1
   H2O + adenosine 5'-phosphosulfate ⇌ 2 H(+) + AMP + sulfate  (intracellular)
   Genes: Astex_2287 or Astex_2288

11. Hydrogen-sulfide:ferredoxin oxidoreductase, EC 1.8.7.1
   8 H(+) + 3 reduced ferredoxin + HSO(3)(-) ⇌ 3 oxidized ferredoxin + 3 H2O + hydrogen sulfide  (intracellular)
   Genes: Astex_1296 or Astex_2103

12. hydrogen-sulfide:acceptor oxidoreductase, EC 1.8.99.1
   3 H2O + hydrogen sulfide + an oxidized electron acceptor ⇌ 6 H(+) + AH2 + HSO(3)(-)  (intracellular)
   Genes: Astex_1296 or Astex_2103